Cholesterol degradation in an organism or community that the file does not name
Subsystem of SRR9274987.asm1 (Gibbons-Lab/2021_microbiome_course_data), a genome-scale metabolic model of an organism or community that the file does not name. It holds 29 reactions and 2 genes.
The model file names no subsystems; reactions are grouped by the subsystem or pathway that their identifiers have in BiGG, VMH, KEGG or MetaCyc, so a group may be only a fragment of its pathway.

1. MNXR19104 (CHOL1)
   Chsterol c + NAD+ => Cholest-4-en-3-one + H+ + NADH  (cytosol)
   Genes: k141_11_6

2. MNXR19061 (CYP1)
   Cholest-4-en-3-one + NADH + O2 => H+ + H2O + 26-Hydroxycholest-4-en-3-one + NAD+  (cytosol)

3. CYP2
   26-Hydroxycholest-4-en-3-one + NAD+ => H+ + NADH + 26-Oxocholest-4-en-3-one  (cytosol)

4. CYP3
   H+ + NADH + O2 + 26-Oxocholest-4-en-3-one => 26-Carboxycholest-4-en-3-one + H2O + NAD+  (cytosol)

5. MNXR86378 (FADD17)
   ATP + 26-Carboxycholest-4-en-3-one + CoA + 3 H+ => ADP + CoA-cholest-4-en-3-one C8 side chain + Phosphate  (cytosol)

6. MNXR87732 (FADE281)
   CoA-cholest-4-en-3-one C8 side chain + FAD => CoA-24-ene-cholest-4-en-3-one C8 side chain + FADH2  (cytosol)

7. ECHA191
   CoA-24-ene-cholest-4-en-3-one C8 side chain + H2O <=> CoA-24-hydroxy-cholest-4-en-3-one C8 side chain  (cytosol)

8. FADB2
   CoA-24-hydroxy-cholest-4-en-3-one C8 side chain + NAD+ => H+ + NADH + CoA-24-one-cholest-4-en-3-one C8 side chain  (cytosol)

9. MNXR76950 (FADE51)
   CoA + CoA-24-one-cholest-4-en-3-one C8 side chain => CoA-cholest-4-en-3-one C5 side chain + Propanoyl-CoA  (cytosol)

10. MNXR87732 (CHOLCOA)
   CoA-cholest-4-en-3-one C5 side chain + FAD => CoA-22-ene-cholest-4-en-3-one C5 side chain + FADH2  (cytosol)

11. ECHA192
   CoA-22-ene-cholest-4-en-3-one C5 side chain + H2O <=> CoA-22-hydroxy-cholest-4-en-3-one C5 side chain  (cytosol)

12. FADB3
   CoA-22-hydroxy-cholest-4-en-3-one C5 side chain + NAD+ => H+ + NADH + CoA-22-one-cholest-4-en-3-one C5 side chain  (cytosol)

13. MNXR22325 (FADE52)
   CoA + CoA-22-one-cholest-4-en-3-one C5 side chain => Acetyl-CoA + CoA-cholest-4-en-3-one C3 side chain  (cytosol)

14. MNXR87738 (FADE282)
   CoA-cholest-4-en-3-one C3 side chain + FAD + H+ => CoA-20-ene-cholest-4-en-3-one C5 side chain + FADH2  (cytosol)

15. ECHA193
   CoA-20-ene-cholest-4-en-3-one C5 side chain + H2O <=> CoA-20-hydroxy-cholest-4-en-3-one C5 side chain  (cytosol)

16. MNXR76960 (PRCOA1)
   CoA-20-hydroxy-cholest-4-en-3-one C5 side chain => Androst-4-ene-3,17-dione + 4 H+ + Propanoyl-CoA  (cytosol)

17. MNXR85993 (KSTD)
   Androst-4-ene-3,17-dione + NAD+ => Androsta-1,4-diene-3,17-dione + H+ + NADH  (cytosol)

18. R09860 (KSH)
   Androsta-1,4-diene-3,17-dione + H+ + NADH + O2 => 9alpha-Hydroxyandrosta-1,4-diene-3,17-dione + H2O + NAD+  (cytosol)

19. MNXR19078 (3HSA)
   9alpha-Hydroxyandrosta-1,4-diene-3,17-dione => Secophenol  (cytosol)

20. MNXR75761 (HSA)
   Secophenol + Reduced FMN + O2 => 3,4-Dihydroxy-9,10-secoandrosta-1,3,5(10)-triene-9,17-dione + FMN C17H19N4O9P + H2O  (cytosol)

21. R04597 (HSAC)
   3,4-Dihydroxy-9,10-secoandrosta-1,3,5(10)-triene-9,17-dione + O2 => 9,10-disecoandrosta-1(10),2-dien-4-oate  (cytosol)

22. MNXR76953 (HDAD)
   9,10-disecoandrosta-1(10),2-dien-4-oate + H2O => (2Z,4Z)-2-Hydroxyhexa-2,4-dienoic acid + 3-[(3aS,4S,7aS)-7a-Methyl-1,5-dioxo-octahydro-1H-inden-4-yl]propanoic acid  (cytosol)

23. R09960 (HSAE)
   H2O + (2Z,4Z)-2-Hydroxyhexa-2,4-dienoic acid => 4-Hydroxy-2-oxohexanoic acid + H+  (cytosol)

24. MNXR22341 (FADD3)
   ATP + CoA + 3 H+ + 3-[(3aS,4S,7aS)-7a-Methyl-1,5-dioxo-octahydro-1H-inden-4-yl]propanoic acid => AMP + 3-[(3aS,4S,7aS)-7a-Methyl-1,5-dioxo-octahydro-1H-inden-4-yl]propanoyl-CoA; + Diphosphate  (cytosol)
   Genes: k141_65_7

25. HIPB
   H+ + 3-[(3aS,4S,7aS)-7a-Methyl-1,5-dioxo-octahydro-1H-inden-4-yl]propanoyl-CoA; + NADH => 5-hydroxy-3-[(3aS,4S,5R,7aS)-7a-methyl-1,5-dioxo-octahydro-1H-inden-4-yl]propanoyl-CoA + NAD+  (cytosol)

26. MNXR87739 (FADE30)
   5-hydroxy-3-[(3aS,4S,5R,7aS)-7a-methyl-1,5-dioxo-octahydro-1H-inden-4-yl]propanoyl-CoA + FAD => FADH2 + (2E)-3-[(3aS,4S,5R,7aS)-5-hydroxy-7a-methyl-1-oxo-octahydro-1H-inden-4-yl]prop-2-enoyl-CoA  (cytosol)

27. MNXR84970 (ECHA20)
   H2O + (2E)-3-[(3aS,4S,5R,7aS)-5-hydroxy-7a-methyl-1-oxo-octahydro-1H-inden-4-yl]prop-2-enoyl-CoA => 3-[(3aS,4S,5R,7aS)-5-hydroxy-7a-methyl-1-oxo-octahydro-1H-inden-4-yl]-3-hydroxypropanoyl-CoA  (cytosol)

28. MNXR22345 (CHCD)
   3-[(3aS,4S,5R,7aS)-5-hydroxy-7a-methyl-1-oxo-octahydro-1H-inden-4-yl]-3-hydroxypropanoyl-CoA + NAD+ => H+ + 3-[(3aS,4S,5R,7aS)-5-hydroxy-7a-methyl-1-oxo-octahydro-1H-inden-4-yl]-3-oxopropanoyl-CoA + NADH  (cytosol)

29. HIAA
   H2O + 3-[(3aS,4S,5R,7aS)-5-hydroxy-7a-methyl-1-oxo-octahydro-1H-inden-4-yl]-3-oxopropanoyl-CoA => Acetyl-CoA + 3-[(3aS,4S,5R,7aS)-5-hydroxy-7a-methyl-1-oxo-octahydro-1H-indene-4-carboxylate  (cytosol)